Peptidoglycan Biosynthesis in an organism or community that the file does not name
Subsystem of 2016_01_18_meoh_models (marichards/methanococcus), a genome-scale metabolic model of an organism or community that the file does not name. It holds 6 reactions and 4 genes.

1. Acetyl-CoA:D-glucosamine-1-phosphate N-acetyltransferase (rxn03638[c0]), EC 2.3.1.157, 2.3.1.4
   D-Glucosamine1-phosphate + Acetyl-CoA -> H+ + N-Acetyl-D-glucosamine1-phosphate + CoA  (cytosol)
   Genes: mmp1076 and mmp1076

2. UTP:N-acetyl-alpha-D-glucosamine-1-phosphate uridylyltransferase (rxn00293[c0]), EC 2.7.7.23
   N-Acetyl-D-glucosamine1-phosphate + UTP <-> PPi + UDP-N-acetylglucosamine  (cytosol)
   Genes: mmp1076 and mmp1076

3. UDP-N-acetylglucosamine-N-acetylmuramyl-(pentapeptide)pyrophosphoryl-undecaprenol N-acetylglucosamine transferase (rxn03408[c0]), EC 2.4.1.227
   UDP-N-acetylglucosamine + Undecaprenyl-diphospho-N-acetylmuramoyl-L-alanyl-D-glutamyl-meso-2-6-diaminopimeloyl-D-alanyl-D-alanine -> UDP + Undecaprenyl-diphospho-N-acetylmuramoyl--N-acetylglucosamine-L-ala-D-glu-meso-2-6-diaminopimeloyl-D-ala-D-ala  (cytosol)
   Genes: mmp0403

4. Undecaprenyl-diphospho-N-acetylmuramoyl-(N-acetylglucosamine)- (rxn03409[c0]), EC 6.3.1.2
   ATP + NH3 + Undecaprenyl-diphospho-N-acetylmuramoyl--N-acetylglucosamine-L-ala-D-glu-meso-2-6-diaminopimeloyl-D-ala-D-ala -> H+ + Phosphate + ADP + Undecaprenyl-diphospho-N-acetylmuramoyl-(N-acetylglucosamine)-L-alanyl-D-glutaminyl-meso-2,6-diaminopimeloyl-D-alanyl-D-alanine  (cytosol)
   Genes: mmp1206

5. Undecaprenyl-diphospho-N-acetylmuramoyl-(N-acetylglucosamine)- (rxn03407[c0]), EC 6.3.1.2
   ATP + NH3 + Undecaprenyl-diphospho-N-acetylmuramoyl-(N-acetylglucosamine)-L-alanyl-gamma-D-glutamyl-L-lysyl-D-alanyl-D-alanine -> H+ + Phosphate + ADP + Undecaprenyl-diphospho-N-acetylmuramoyl-(N-acetylglucosamine)-L-alanyl-D-isoglutaminyl-L-lysyl-D-alanyl-D-alanine  (cytosol)
   Genes: mmp1206

6. UDPMurAc(oyl-L-Ala-D-gamma-Glu-L-Lys-D-Ala-D-Ala):undecaprenyl- (rxn03904[c0]), EC 2.7.8.13
   Undecaprenylphosphate + UDP-N-acetylmuramoyl-L-alanyl-D-glutamyl-6-carboxy-L-lysyl-D-alanyl- D-alanine -> UMP + Undecaprenyl-diphospho-N-acetylmuramoyl-L-alanyl-D-glutamyl-meso-2-6-diaminopimeloyl-D-alanyl-D-alanine  (cytosol)
   Genes: mmp1423